Results_151012_glucose_0.25_iMM904_NADcorrected_1127_FTHFLm_g_m_n_c (tlawrence3/Tasmanian-Devil), a genome-scale metabolic model of Saccharomyces cerevisiae S288C: subsystems with one or two reactions
The model file names no subsystems; reactions are grouped by the subsystem or pathway that their identifiers have in BiGG, VMH, KEGG or MetaCyc, so a group may be only a fragment of its pathway.

Starch and sucrose metabolism
- 1 3 beta D Glucan => D_Glucose in the extracellular space. Exo 1 3 beta glucan glucohydrase, encoded by SPR1 or EXG2 or EXG1.

Propanoate metabolism
- 2_Hydroxybutyrate <=> 2_Oxobutanoate in the cytosol. 2 HydroxybutyrateNAD oxidoreductase (EC 1.1.1.27), no gene assigned.

Quinone Biosynthesis
- 3 Hexaprenyl 4 hydroxy 5 methoxybenzoate => 2 Hexaprenyl 6 methoxyphenol + CO2 in the mitochondrion. 3 Hexaprenyl 4 hydroxy 5 methoxybenzoate decarboxylase  mitochondrial (EC 4.1.1), no gene assigned.
- 3 Hexaprenyl 4 hydroxybenzoate => 3 Hexaprenyl 4 5 dihydroxybenzoate in the cytosol. 3 Hexaprenyl 4 5 dihydroxybenzoate hydroxylase  mitochondrial, no gene assigned.

Transport of unknown mechanism
- 4_Aminobenzoate [cytosol] <=> 4_Aminobenzoate [extracellular space]. 4 Aminobenzoate mitochondrial transport via diffusion, no gene assigned.

Heme Biosynthesis
- 5 Amino 4 oxopentanoate [cytosol] <=> 5 Amino 4 oxopentanoate [mitochondrion]. 5 Aminolevulinate mitochondrial transport, no gene assigned.
- Protoporphyrinogen_IX [cytosol] <=> Protoporphyrinogen_IX [mitochondrion]. Protoporphyrinogen IX mitochondrial transport, no gene assigned.

Other Amino Acid Metabolism
- 4_Acetamidobutanoate => 4_Aminobutanoate + Acetate in the cytosol. 4 acetamidobutyrate deacetylase (EC 3.5.1.63), no gene assigned.

Lysine metabolism
- 2_Oxoadipate + L_Glutamate <=> L 2 Aminoadipate + 2_Oxoglutarate in the cytosol. 2 aminoadipate transaminase (EC 2.6.1.39), no gene assigned.

Riboflavin metabolism
- FMN => Riboflavin in the extracellular space. Acid phosphatase  extracellular  secreted (EC 3.1.3.102, 3.1.3.2), encoded by PHO5 or PHO11.

IMP Biosynthesis
- 5 amino 1 5 phospho D ribosyl imidazole + CO2 <=> 5 amino 1 5 phospho D ribosyl imidazole 4 carboxylate in the cytosol. Phosphoribosylaminoimidazole carboxylase (EC 4.1.1.21), encoded by ADE2.

Asparagine metabolism
- L_Asparagine => L_Aspartate in the extracellular space. L asparaginase  extracellular (EC 3.5.1.1, 3.5.1.38, 3.5.5.4), encoded by ASP3-4 or ASP3-3 or ASP3-2 or ASP3-1.

Glycine, serine, alanine, and threonine metabolism
- L_Aspartate => 4 Phospho L aspartate in the cytosol. R_ASPKi, encoded by HOM3.

Butanoate metabolism
- R R 2 3 Butanediol <=> R Acetoin in the cytosol. R R  butanediol dehydrogenase (EC 1.1.1.4), encoded by BDH1.
- CO2 <=> Bicarbonate in the cytosol. HCO3 equilibration reaction (EC 4.2.1.1), no gene assigned.

Steroid biosynthesis
- Ergosta 5 7 22 24 28 tetraen 3beta ol => Ergosterol in the endoplasmic reticulum. C s24 sterol reductase  endoplamic reticular (EC 1.3.1.71), encoded by ERG4.

Fatty acid biosynthesis
- Octadecenoyl CoA n C181CoA => Octadecynoyl CoA n C182CoA in the cytosol. Oleoyl CoA desaturase  n C181CoA   n C182CoA, no gene assigned.

Proline Metabolism
- L Glutamate 5 semialdehyde <=> 1 Pyrroline 5 carboxylate in the mitochondrion. L glutamate 5 semialdehyde dehydratase  reversible  mitochondrial, no gene assigned.

Purine synthesis
- 10_Formyltetrahydrofolate + N1 5 Phospho D ribosyl glycinamide => N2 Formyl N1 5 phospho D ribosyl glycinamide + 5 6 7 8 Tetrahydrofolate in the cytosol. R_GARFTi, encoded by ADE8.
- 5 amino 1 5 phospho D ribosyl imidazole 4 carboxylate + L_Aspartate <=> S 2 5 Amino 1 5 phospho D ribosyl imidazole 4 carboxamidosuccinate in the cytosol. R_PRASCS, encoded by ADE1.

Cell Envelope Biosynthesis
- D Fructose 6 phosphate + L_Glutamine => D Glucosamine 6 phosphate + L_Glutamate in the cytosol. Glutamine-fructose-6-phosphate transaminase (EC 2.6.1.16), encoded by YMR085W or GFA1 or YMR084W.
- 1D myo Inositol 1 phosphate => myo_Inositol in the cytosol. Myo-inositol 1-phosphatase (EC 3.1.3.25), encoded by INM1.

Terpenoid backbone biosynthesis
- Geranylgeranyl_diphosphate + Isopentenyl_diphosphate => all trans Pentaprenyl diphosphate in the cytosol. Geranylgeranyltranstransferase (EC 2.5.1.81), no gene assigned.

Glycine, serine and threonine metabolism
- L_Serine + 5 6 7 8 Tetrahydrofolate <=> Glycine + 5 10 Methylenetetrahydrofolate in the mitochondrion. Glycine hydroxymethyltransferase  reversible  mitochondrial (EC 2.1.2.1), encoded by SHM1.

--
- CO2 <=> Bicarbonate in the nucleus. HCO3 equilibrium reaction  nuclear (EC 4.2.1.1), no gene assigned.

Sphingolipid metabolism
- Inositol phosphorylceramide ceramide 2 26C yeast specific => Ceramide 2 Phytosphingosinen C260 + 1D myo Inositol 1 phosphate in the cytosol. Inositol phosphorylceramide  ceramide 2  26C  phospholipase C, encoded by ISC1.
- Ceramide 2 Phytosphingosinen C260 + phosphatidyl 1D myo inositol yeast specific => 1 2 Diacylglycerol yeast specific + Inositol phosphorylceramide ceramide 2 26C yeast specific in the cytosol. Inositol phosphoryceramide synthase  ceramide 2  26C   yeast specific, encoded by AUR1.

Methylglyoxal Metabolism
- Dihydroxyacetone_phosphate => Methylglyoxal in the cytosol. Methylglyoxal synthase (EC 4.2.3.3), no gene assigned.
- Methylglyoxal => L_Lactaldehyde in the cytosol. L-Lactaldehyde:NADP+ 1-oxidoreductase (EC 1.1.1.283, 1.2.1.49), encoded by GRE2 or GRE3.

NAD Biosynthesis
- NADP+ => NAD+ in the mitochondrion. NADP phosphatase (EC 3.1.3.-, 3.1.3.1, 3.1.3.2), no gene assigned.

Nicotinate and nicotinamide metabolism
- Nicotinate + 5 Phospho alpha D ribose 1 diphosphate => Nicotinate D ribonucleotide in the cytosol. NAPRTase (rev) (EC 2.4.2.11), encoded by NPT1.

Inositol phosphate metabolism
- 5 Diphosphoinositol pentakisphosphate => myo Inositol hexakisphosphate in the cytosol. 5 diphosphoinositol 1 2 3 4 6 pentakisphosphate diphosphohydrolase (EC 3.6.1.52), encoded by DDP1.
- Diphosphoinositol_tetrakisphosphate => 1D myo Inositol 1 3 4 5 6 pentakisphosphate in the cytosol. Diphosphoinositol 1 3 4 6 tetrakisphosphate diphosphohydrolase, encoded by DDP1.

Aromatic Compounds Degradation, Phenylacetyl CoA Catabolom
- Phenylpyruvate => CO2 + Phenylacetaldehyde in the cytosol. Phenylpyruvate decarboxylase (EC 4.1.1.-, 4.1.1.43), encoded by PDC1 or PDC5 or PDC6 or ARO10.

D-Alanine metabolism
- Pyruvate [cytosol] <=> Pyruvate [peroxisome]. Pyruvate peroxisomal transport via proton symport, no gene assigned.

Nucleotides
- AMP => Adenosine 5 phosphosulfate in the cytosol. Sulfate adenylyltransferase (EC 2.7.7.4), encoded by MET3.

Methionine and cysteine metabolism
- Acetyl_CoA + L_Serine => O Acetyl L serine + Coenzyme_A in the cytosol. R_SERATi, no gene assigned.

Cofactor and Prosthetic Group Metabolism
- Reduced_thioredoxin => Oxidized_thioredoxin in the cytosol. Hydrogen peroxide reductase (thioredoxin) (EC 1.11.1.15, 1.11.1.16), encoded by (TRX1 and TSA2) or (TRX2 and TSA2).

Tyrosine metabolism
- 3 4 Hydroxyphenyl pyruvate + L_Glutamate => 2_Oxoglutarate + L_Tyrosine in the mitochondrion. Tyrosine transaminase  irreversible  mitochondrial (EC 2.6.1.1, 2.6.1.5, 2.6.1.57), encoded by AAT1.